iMK1208 (Sco-GEM): Nitrogen metabolism
Organism: Streptomyces coelicolor A3(2)
4 reactions and 3 genes.
The model file names no subsystems; reactions are grouped by the subsystem or pathway that their identifiers have in BiGG, VMH, KEGG or MetaCyc, so a group may be only a fragment of its pathway.

1. allantoinase (ALLTN), EC 3.5.2.5
   Allantoin + H2O → Allantoate + H+  (cytoplasm)
   Genes: SCO6247

2. nitric oxide dioxygenase (NODOx), EC 1.14.12.17
   NADH + 2 Nitric oxide + 2 O2 → H+ + NAD+ + 2 Nitrate  (cytoplasm)
   Genes: SCO7428 or SCO7094

3. nitric oxide dioxygenase (NODOy), EC 1.14.12.17
   NADPH + 2 Nitric oxide + 2 O2 → H+ + NADP+ + 2 Nitrate  (cytoplasm)
   Genes: SCO7428 or SCO7094

4. Ureidoglycolate hydrolase (UGLYCH), EC 3.5.1.116, 3.5.3.19
   H2O + 2 H+ + (-)-Ureidoglycolate → CO2 + Glyoxylate + 2 Ammonium  (cytoplasm)